# Degradation of flavonoids - Lacticaseibacillus paracasei N1115
KEGG pathway lpq00946
Organism: Lacticaseibacillus paracasei N1115 (Prokaryotes > Bacteria > Bacilli > Lacticaseibacillus)
The steps and any description are KEGG's general ones. This genome's genes are matched to them by orthology.
Class: Metabolism > Biosynthesis of other secondary metabolites

## Reactions
* Daidzin => Daidzein. Daidzin + H2O <=> Daidzein + beta-D-Glucose (R13051, EC 3.2.1.21). Catalysed by beta-glucosidase: AF91_02535.
* Genistin => Genistein. Genistin + H2O <=> Genistein + beta-D-Glucose (R13052, EC 3.2.1.21). Catalysed by beta-glucosidase: AF91_02535.
* Isoquercitrin => Quercetin. Isoquercitrin + H2O <=> Quercetin + beta-D-Glucose (R13065, EC 3.2.1.21). Catalysed by beta-glucosidase: AF91_02535.
* Naringenin 7-O-beta-D-glucoside => Naringenin. Naringenin 7-O-beta-D-glucoside + H2O <=> Naringenin + beta-D-Glucose (R13081, EC 3.2.1.21). Catalysed by beta-glucosidase: AF91_02535.
